Purine synthesis in Streptococcus agalactiae FSL S3 337
Subsystem of AGORA2 Streptococcus agalactiae FSL S3 337, a genome-scale metabolic model of Streptococcus agalactiae FSL S3 337, version 2.01. It holds 11 reactions and 11 genes.

1. adenylsuccinate lyase, EC 4.3.2.2
   N6-(1,2-Dicarboxyethyl)-AMP ⇌ AMP + Fumarate  (cytosol)
   Genes: (SAG0037_RS114070 or WP_000572887.1) or (WP_000572887.1 or SAG0037_RS114070)

2. adenylosuccinate lyase, EC 4.3.2.2
   (S)-2-[5-Amino-1-(5-phospho-D-ribosyl)imidazole-4-carboxamido]succinate ⇌ 5-Amino-1-(5-Phospho-D-ribosyl)imidazole-4-carboxamide + Fumarate  (cytosol)
   Genes: (WP_000572887.1 or SAG0037_RS114070) or (WP_000572887.1 or SAG0037_RS114070)

3. Phosphoribosylaminoimidazolecarboxamide Formyltransferase, EC 2.1.2.3
   10-Formyltetrahydrofolate + 5-Amino-1-(5-Phospho-D-ribosyl)imidazole-4-carboxamide ⇌ 5-Formamido-1-(5-phospho-D-ribosyl)imidazole-4-carboxamide + 5,6,7,8-Tetrahydrofolate  (cytosol)
   Genes: 1154795.3.1509_12.peg

4. IMP Cyclohydrolase, EC 2.1.2.3, 3.5.4.10
   H2O + IMP ⇌ 5-Formamido-1-(5-phospho-D-ribosyl)imidazole-4-carboxamide  (cytosol)
   Genes: 1154795.3.1509_12.peg

5. Glutamine Phosphoribosyldiphosphate Amidotransferase, EC 2.4.2.14
   L-glutamine + H2O + 5-Phospho-alpha-D-ribose 1-diphosphate → L-glutamate + Diphosphate + 5-Phospho-beta-D-ribosylamine  (cytosol)
   Genes: 1154795.3.1513.peg

6. phosphoribosylglycinamide synthetase, EC 6.3.4.13
   ATP + Glycine + 5-Phospho-beta-D-ribosylamine → ADP + N1-(5-Phospho-D-ribosyl)glycinamide + H+ + phosphate  (cytosol)
   Genes: 1154795.3.1496.peg

7. phosphoribosylglycinamide formyltransferase, irreversible, EC 2.1.2.2
   10-Formyltetrahydrofolate + N1-(5-Phospho-D-ribosyl)glycinamide → N2-Formyl-N1-(5-phospho-D-ribosyl)glycinamide + H+ + 5,6,7,8-Tetrahydrofolate  (cytosol)
   Genes: 1154795.3.1511_3.peg

8. Phosphoribosylformylglycinamidine Synthase, EC 6.3.5.3
   ATP + N2-Formyl-N1-(5-phospho-D-ribosyl)glycinamide + L-glutamine + H2O → ADP + 2-(Formamido)-N1-(5-phospho-D-ribosyl)acetamidine + L-glutamate + H+ + phosphate  (cytosol)
   Genes: 1154795.3.1514_5_6.peg or 1154795.3.1514_5_6.peg

9. phosphoribosylaminoimidazole synthase, EC 6.3.3.1
   ATP + 2-(Formamido)-N1-(5-phospho-D-ribosyl)acetamidine → ADP + 5-amino-1-(5-phospho-D-ribosyl)imidazole + 2 H+ + phosphate  (cytosol)
   Genes: 1154795.3.1512_8.peg

10. Phosphoribosylaminoimidazole carboxylase, EC 4.1.1.21
   5-amino-1-(5-phospho-D-ribosyl)imidazole + ATP + Bicarbonate → 5-amino-1-(5-phospho-D-ribosyl)imidazole-4-carboxylate + ADP + H+ + phosphate  (cytosol)
   Genes: 1154795.3.1494_9.peg or 1154795.3.1495_22.peg

11. phosphoribosylaminoimidazolesuccinocarboxamide synthase, EC 6.3.2.6
   5-amino-1-(5-phospho-D-ribosyl)imidazole-4-carboxylate + L-aspartate + ATP → (S)-2-[5-Amino-1-(5-phospho-D-ribosyl)imidazole-4-carboxamido]succinate + ADP + H+ + phosphate  (cytosol)
   Genes: 1154795.3.1515_10.peg